Pathway: Taurine and hypotaurine metabolism - Candidatus Pelagibacter sp. RS39
KEGG pathway pela00430
Organism: Candidatus Pelagibacter sp. RS39 (Prokaryotes > Bacteria > Alphaproteobacteria > Pelagibacter)
Genes are placed on KEGG's reference pathway by orthology. The organism may not use every step.
Only part of this genome's gene assignments is listed here.
Class: Metabolism > Metabolism of other amino acids

[Reactions]
* Acetyl-CoA <=> Acetyl phosphate. Acetyl-CoA + Orthophosphate <=> CoA + Acetyl phosphate (R00230, EC 2.3.1.8). Catalysed by phosphate acetyltransferase: B5L73_04580.
